# Degradation of aromatic compounds - Burkholderia sp. MS455
KEGG pathway buv01220
Organism: Burkholderia sp. MS455 (Prokaryotes > Bacteria > Betaproteobacteria > Burkholderia)
Genes are placed on KEGG's reference pathway by orthology. The organism may not use every step.
Only part of this genome's gene assignments is listed here.
Class: Pathway map

## Benzoate degradation, benzoate => catechol / methylbenzoate => methylcatechol (module M00551, complete in this genome)
1. Benzoate => (1R,6S)-1,6-Dihydroxycyclohexa-2,4-diene-1-carboxylate. Benzoate + NADH + H+ + Oxygen <=> (1R,6S)-1,6-Dihydroxycyclohexa-2,4-diene-1-carboxylate + NAD+ (R05621, EC 1.14.12.10). Catalysed by benzoate/toluate 1,2-dioxygenase subunit beta: benB (FPJ27_02645).
2. (1R,6S)-1,6-Dihydroxycyclohexa-2,4-diene-1-carboxylate => Catechol. Reaction R00813.
3. New starting compound: Toluate => cis-1,2-Dihydroxy-4-methylcyclohexa-3,5-diene-1-carboxylate. Toluate + Oxygen + NADH + H+ <=> cis-1,2-Dihydroxy-4-methylcyclohexa-3,5-diene-1-carboxylate + NAD+ (R05290, EC 1.14.12.-). Catalysed by benzoate/toluate 1,2-dioxygenase subunit beta: benB.
4. cis-1,2-Dihydroxy-4-methylcyclohexa-3,5-diene-1-carboxylate => 4-Methylcatechol. Reaction R05292.
5. New starting compound: o-Toluate => 1,2-Dihydroxy-6-methylcyclohexa-3,5-dienecarboxylate. o-Toluate + Oxygen + NADH + H+ <=> 1,2-Dihydroxy-6-methylcyclohexa-3,5-dienecarboxylate + NAD+ (R05428, EC 1.14.12.-). Catalysed by benzoate/toluate 1,2-dioxygenase subunit beta: benB.
6. 1,2-Dihydroxy-6-methylcyclohexa-3,5-dienecarboxylate => 2,3-Dihydroxytoluene. Reaction R05314.
7. New starting compound: m-Methylbenzoate => 1,6-Dihydroxy-5-methylcyclohexa-2,4-dienecarboxylate. m-Methylbenzoate + NADH + Oxygen + H+ <=> 1,6-Dihydroxy-5-methylcyclohexa-2,4-dienecarboxylate + NAD+ (R05665, EC 1.14.12.-). Catalysed by benzoate/toluate 1,2-dioxygenase subunit beta: benB.
8. 1,6-Dihydroxy-5-methylcyclohexa-2,4-dienecarboxylate => 2,3-Dihydroxytoluene. Reaction R05309.

## Catechol ortho-cleavage, catechol => 3-oxoadipate (module M00568, partly present)
1. Catechol => cis,cis-Muconate. Catechol + Oxygen <=> cis,cis-Muconate (R00817, EC 1.13.11.1). Catalysed by catechol 1,2-dioxygenase: catA (FPJ27_02655), catA (FPJ27_07650).
2. cis,cis-Muconate => (S)-5-Oxo-2,5-dihydrofuran-2-acetate. Reaction R06989.
3. (S)-5-Oxo-2,5-dihydrofuran-2-acetate <=> 2-Oxo-2,3-dihydrofuran-5-acetate (R06990, EC 5.3.3.4). Catalysed by muconolactone D-isomerase: catC (FPJ27_07645).
4. 2-Oxo-2,3-dihydrofuran-5-acetate => 3-Oxoadipate. 2-Oxo-2,3-dihydrofuran-5-acetate + H2O <=> 3-Oxoadipate (R02991, EC 3.1.1.24). Catalysed by 3-oxoadipate enol-lactonase: pcaD (FPJ27_04950).

## Further reactions
- 4-Hydroxy-2-oxopentanoate => Pyruvate + Acetaldehyde. Acetaldehyde + Pyruvate <=> 4-Hydroxy-2-oxopentanoate (R00750, EC 4.1.3.39). Catalysed by 4-hydroxy 2-oxovalerate aldolase: dmpG (FPJ27_17430).
- 2-Hydroxy-6-ketononatrienedioate => 2-Hydroxy-2,4-pentadienoate. 2-Hydroxy-6-ketononatrienedioate + H2O <=> 2-Hydroxy-2,4-pentadienoate + Fumarate (R06789, EC 3.7.1.14). Catalysed by 2-hydroxy-6-oxonona-2,4-dienedioate hydrolase: FPJ27_17450.
- Biphenyl => cis-2,3-Dihydro-2,3-dihydroxybiphenyl. Biphenyl + Oxygen + NADH + H+ <=> cis-2,3-Dihydro-2,3-dihydroxybiphenyl + NAD+ (R05263, EC 1.14.12.18). Catalysed by biphenyl 2,3-dioxygenase ferredoxin component: FPJ27_17470; biphenyl 2,3-dioxygenase ferredoxin reductase component: FPJ27_17465.
- Biphenyl => cis-2,3-Dihydro-2,3-dihydroxybiphenyl. Biphenyl + Oxygen + NADPH + H+ <=> cis-2,3-Dihydro-2,3-dihydroxybiphenyl + NADP+ (R05264, EC 1.14.12.18). Catalysed by biphenyl 2,3-dioxygenase ferredoxin component: FPJ27_17470; biphenyl 2,3-dioxygenase ferredoxin reductase component: FPJ27_17465.
- 4-Chlorobiphenyl => cis-2,3-Dihydro-2,3-dihydroxy-4'-chlorobiphenyl. 4-Chlorobiphenyl + Oxygen + NADH + H+ <=> cis-2,3-Dihydro-2,3-dihydroxy-4'-chlorobiphenyl + NAD+ (R05261, EC 1.14.12.18). Catalysed by biphenyl 2,3-dioxygenase ferredoxin component: FPJ27_17470; biphenyl 2,3-dioxygenase ferredoxin reductase component: FPJ27_17465.
- 4-Chlorobiphenyl => cis-2,3-Dihydro-2,3-dihydroxy-4'-chlorobiphenyl. 4-Chlorobiphenyl + Oxygen + NADPH + H+ <=> cis-2,3-Dihydro-2,3-dihydroxy-4'-chlorobiphenyl + NADP+ (R05262, EC 1.14.12.18). Catalysed by biphenyl 2,3-dioxygenase ferredoxin component: FPJ27_17470; biphenyl 2,3-dioxygenase ferredoxin reductase component: FPJ27_17465.
- 3,4-Dihydroxyphenylacetate => 2-Hydroxy-5-carboxymethylmuconate semialdehyde. 3,4-Dihydroxyphenylacetate + Oxygen <=> 2-Hydroxy-5-carboxymethylmuconate semialdehyde (R03303, EC 1.13.11.15). Catalysed by 3,4-dihydroxyphenylacetate 2,3-dioxygenase: hpaD (FPJ27_10595).
- 2-Hydroxy-5-carboxymethylmuconate semialdehyde => 5-Carboxymethyl-2-hydroxymuconate. 2-Hydroxy-5-carboxymethylmuconate semialdehyde + NAD+ + H2O <=> 5-Carboxymethyl-2-hydroxymuconate + NADH + H+ (R04418, EC 1.2.1.60). Catalysed by 5-carboxymethyl-2-hydroxymuconic-semialdehyde dehydrogenase: hpaE (FPJ27_10590).
- Succinate + 2-Hydroxy-2,4-pentadienoate => 2-Hydroxy-6-oxonona-2,4-diene-1,9-dioate. 2-Hydroxy-2,4-pentadienoate + Succinate <=> 2-Hydroxy-6-oxonona-2,4-diene-1,9-dioate + H2O (R02603, EC 3.7.1.14). Catalysed by 2-hydroxy-6-oxonona-2,4-dienedioate hydrolase: FPJ27_17450.
- 4-Methylcatechol => 3-Methyl-cis,cis-hexadienedioate. 4-Methylcatechol + Oxygen <=> 3-Methyl-cis,cis-hexadienedioate (R05299, EC 1.13.11.1). Catalysed by catechol 1,2-dioxygenase: catA.
- Toluate => cis-1,2-Dihydroxy-4-methylcyclohexa-3,5-diene-1-carboxylate. Toluate + Oxygen + NADPH + H+ <=> cis-1,2-Dihydroxy-4-methylcyclohexa-3,5-diene-1-carboxylate + NADP+ (R05291, EC 1.14.12.-). Catalysed by benzoate/toluate 1,2-dioxygenase subunit beta: benB.
- 3,4-Dihydroxybenzoate => 3-Carboxy-cis,cis-muconate. 3,4-Dihydroxybenzoate + Oxygen <=> 3-Carboxy-cis,cis-muconate (R01631, EC 1.13.11.3). Catalysed by protocatechuate 3,4-dioxygenase, alpha subunit: pcaG (FPJ27_10195); protocatechuate 3,4-dioxygenase, beta subunit: pcaH (FPJ27_10200).
- 2-Carboxy-2,5-dihydro-5-oxofuran-2-acetate => 2-Oxo-2,3-dihydrofuran-5-acetate. 2-Carboxy-2,5-dihydro-5-oxofuran-2-acetate <=> 2-Oxo-2,3-dihydrofuran-5-acetate + CO2 (R03470, EC 4.1.1.44). Catalysed by 4-carboxymuconolactone decarboxylase: FPJ27_07100.
- 4-Hydroxybenzoate => 3,4-Dihydroxybenzoate. 4-Hydroxybenzoate + Oxygen + NADPH + H+ <=> 3,4-Dihydroxybenzoate + NADP+ + H2O (R01298, EC 1.14.13.2). Catalysed by p-hydroxybenzoate 3-monooxygenase: pobA (FPJ27_04930).
- Benzoate => (1R,6S)-1,6-Dihydroxycyclohexa-2,4-diene-1-carboxylate. Benzoate + NADPH + H+ + Oxygen <=> (1R,6S)-1,6-Dihydroxycyclohexa-2,4-diene-1-carboxylate + NADP+ (R05622, EC 1.14.12.10). Catalysed by benzoate/toluate 1,2-dioxygenase subunit beta: benB.
- 1,1-Dichloro-2,2-bis(4-chlorophenyl)ethylene => cis-3-[2,2-Dichloro-1-(4-chlorophenyl)vinyl]-6-chlorocyclohexa-3,5-diene-1,2-diol. 1,1-Dichloro-2,2-bis(4-chlorophenyl)ethylene + NADH + H+ + Oxygen <=> cis-3-[2,2-Dichloro-1-(4-chlorophenyl)vinyl]-6-chlorocyclohexa-3,5-diene-1,2-diol + NAD+ (R05475, EC 1.14.12.-). Catalysed by biphenyl 2,3-dioxygenase ferredoxin component: FPJ27_17470; biphenyl 2,3-dioxygenase ferredoxin reductase component: FPJ27_17465.
- 2-Fluorobenzoate => 6-Fluorocyclohexadiene-cis,cis-1,2-diol-1-carboxylate. 2-Fluorobenzoate + NADH + H+ + Oxygen <=> 6-Fluorocyclohexadiene-cis,cis-1,2-diol-1-carboxylate + NAD+ (R08101, EC 1.14.12.10). Catalysed by benzoate/toluate 1,2-dioxygenase subunit beta: benB.
- 3-Fluorobenzoate => 5-Fluorocyclohexadiene-cis,cis-1,2-diol-1-carboxylate. 3-Fluorobenzoate + NADH + H+ + Oxygen <=> 5-Fluorocyclohexadiene-cis,cis-1,2-diol-1-carboxylate + NAD+ (R08109, EC 1.14.12.10). Catalysed by benzoate/toluate 1,2-dioxygenase subunit beta: benB.
- 4-Fluorobenzoate => 4-Fluorocyclohexadiene-cis,cis-1,2-diol-1-carboxylate. 4-Fluorobenzoate + NADH + H+ + Oxygen <=> 4-Fluorocyclohexadiene-cis,cis-1,2-diol-1-carboxylate + NAD+ (R08110, EC 1.14.12.10). Catalysed by benzoate/toluate 1,2-dioxygenase subunit beta: benB.

## Modules complete in this genome
- Benzoate degradation, benzoate => catechol / methylbenzoate => methylcatechol (M00551)
